TBepi149_SEED_model (celawson87/reverseEcology): Amino sugar and nucleotide sugar metabolism
Organism: an organism or community that the file does not name
7 reactions and 8 genes.
The model file names no subsystems; reactions are grouped by the subsystem or pathway that their identifiers have in BiGG, VMH, KEGG or MetaCyc, so a group may be only a fragment of its pathway.

1. Acetyl-CoA:D-glucosamine-1-phosphate N-acetyltransferase (rxn03638_c0), EC 2.3.1.4
   D-Glucosamine1-phosphate + Acetyl-CoA -> H+ + N-Acetyl-D-glucosamine1-phosphate + CoA  (cytosol_0)
   Genes: TBepi149_CDS_1521 and TBepi149_CDS_1521

2. UTP:N-acetyl-alpha-D-glucosamine-1-phosphate uridylyltransferase (rxn00293_c0), EC 2.7.7.23
   N-Acetyl-D-glucosamine1-phosphate + UTP <-> PPi + UDP-N-acetylglucosamine  (cytosol_0)
   Genes: TBepi149_CDS_1521 and TBepi149_CDS_1521

3. Phosphoenolpyruvate:UDP-N-acetyl-D-glucosamine (rxn00461_c0), EC 2.5.1.7
   Phosphoenolpyruvate + UDP-N-acetylglucosamine <-> UDP-N-acetylglucosamine enolpyruvate + H+ + Phosphate  (cytosol_0)
   Genes: TBepi149_CDS_1238

4. UDP-N-acetylmuramate:NADP+ oxidoreductase (rxn02285_c0), EC 1.1.1.158
   UDP-MurNAc + NADP <-> UDP-N-acetylglucosamine enolpyruvate + H+ + NADPH  (cytosol_0)
   Genes: TBepi149_CDS_1122

5. D-Glucosamine 1-phosphate 1,6-phosphomutase (rxn01485_c0), EC 5.4.2.2
   D-Glucosamine1-phosphate <-> D-Glucosamine phosphate  (cytosol_0)
   Genes: TBepi149_CDS_1692

6. D-Glucosamine-6-phosphate ketol-isomerase(deaminating) (rxn00552_c0), EC 3.5.99.6
   H2O + D-Glucosamine phosphate -> NH3 + D-fructose-6-phosphate  (cytosol_0)
   Genes: TBepi149_CDS_902

7. Hexosaminidase (rxn00016_c0), EC 3.2.1.52
   H2O + Chitobiose -> 2 N-Acetyl-D-glucosamine  (cytosol_0)
   Genes: TBepi149_CDS_850 or TBepi149_CDS_908 or TBepi149_CDS_1436

Genes: TBepi149_CDS_1521, TBepi149_CDS_1238, TBepi149_CDS_1692, TBepi149_CDS_902, TBepi149_CDS_850, TBepi149_CDS_908, TBepi149_CDS_1436, TBepi149_CDS_1122